A KEGG organism pathway
Organism: Lacticaseibacillus rhamnosus LOCK900 (Prokaryotes > Bacteria > Bacilli > Lacticaseibacillus)
Genes are placed on KEGG's reference pathway by orthology. The organism may not use every step.

Genes
  LOCK900_0665: 5-formyltetrahydrofolate cyclo-ligase [K01934; EC 6.3.3.2]
  LOCK900_1369: Dihydrofolate reductase [K00287; EC 1.5.1.3]
  LOCK900_1138: Serine hydroxymethyltransferase [K00600; EC 2.1.2.1]
  LOCK900_1368: Thymidylate synthase [K00560; EC 2.1.1.45]

The pathway described above: Folate transport and metabolism - Lacticaseibacillus rhamnosus LOCK900
KEGG pathway lro04981
Class: Organismal Systems > Digestive system
